AGORA2 Bacillus cereus HuA2 9: Vitamin A metabolism
Organism: Bacillus cereus HuA2 9
4 reactions and 8 genes.

1. Retinol Dehydrogenase (All-Trans) (RDH1), EC 1.1.1.1, 1.1.1.105
   NAD+ + All-trans-Retinol <-> H+ + NADH + All-trans-Retinal  (cytosol)
   Genes: IG9_RS13885 or WP_016093279.1 or WP_016091453.1 or IG9_RS09825 or IG9_RS00755

2. Retinol Isomerase (11-Cis) (RETI1), EC 5.2.1.7
   All-trans-Retinol <-> 11-cis-retinol  (cytosol)
   Genes: WP_002144919.1

3. Long-Chain-Alcohol O-Fatty-Acyltransferase (HMR_6671), EC 2.3.1.75, 2.3.1.76, 2.3.1.135
   Palmitoyl-CoA (n-C16:0CoA) + 11-cis-retinol <-> 11-Cis-Retinyl-Palmitate + CoA  (cytosol)
   Genes: WP_002016367.1 or IG9_RS25270

4. Acyl-CoA:retinol O-acyltransferase (RTNLAT)
   Acyl coenzyme A + All-trans-Retinol <-> Retinyl Ester + CoA + H+  (cytosol)
   Genes: WP_002016367.1 or IG9_RS25270

Genes: WP_002016367.1, IG9_RS25270, IG9_RS13885, WP_016093279.1, WP_016091453.1, IG9_RS09825, IG9_RS00755, WP_002144919.1